Arginine and proline metabolism in Lactiplantibacillus plantarum
Subsystem of Lactobacillus plantarum strain RI-511 (Tjmoutinho/Lactobacillus), a genome-scale metabolic model of Lactiplantibacillus plantarum. It holds 21 reactions and 18 genes.
The model file names no subsystems; reactions are grouped by the subsystem or pathway that their identifiers have in BiGG, VMH, KEGG or MetaCyc, so a group may be only a fragment of its pathway.

- H2O + H+ + Creatinine <-> NH3 + N-Methylhydantoin in the cytosol. Creatinine iminohydrolase (EC 3.5.4.1, 3.5.4.21), encoded by 1590_._374_._peg_._380.
- NH3 + 2,5-Dioxopentanoate -> H2O + H+ + 1-Pyrroline-4-hydroxy-2-carboxylate in the cytosol. 1-Pyrroline-4-hydroxy-2-carboxylate aminohydrolase (decyclizing) (EC 3.5.4.22), encoded by 1590_._374_._peg_._378.
- H2O + NADP + gamma-glutamyl-gamma-butyraldehyde -> NADPH + 2 H+ + gamma-Glutamyl-GABA in the cytosol. gamma-glutamyl-gamma aminobutyric acid dehydrogenase (EC 1.2.1.-), encoded by 1590_._374_._peg_._812.
- 2-Oxoglutarate + N-Acetylornithine <-> L-Glutamate + 2-Acetamido-5-oxopentanoate in the cytosol. N2-Acetyl-L-ornithine:2-oxoglutarate aminotransferase (EC 2.6.1.11), encoded by 1590_._374_._peg_._2950.
- ATP + L-Glutamate <-> ADP + L-Glutamyl 5-phosphate in the cytosol. ATP:L-glutamate 5-phosphotransferase (EC 2.7.2.11), encoded by 1590_._374_._peg_._1901.
- NADPH + H+ + L-Glutamyl 5-phosphate -> NADP + Phosphate + L-Glutamate5-semialdehyde in the cytosol. L-glutamate-5-semialdehyde:NADP+ 5-oxidoreductase (phosphorylating) (EC 1.2.1.41), encoded by 1590_._374_._peg_._1900.
- L-Glutamate5-semialdehyde -> H2O + H+ + 1-Pyrroline-5-carboxylate in the cytosol. L-glutamate 5-semialdehyde dehydratase (spontaneous), no gene assigned.
- NADP + L-Proline <-> NADPH + 2 H+ + 1-Pyrroline-5-carboxylate in the cytosol. L-Proline:NADP+ 5-oxidoreductase (EC 1.5.1.2), encoded by 1590_._374_._peg_._2304.
- NAD + L-Proline <-> NADH + 2 H+ + 1-Pyrroline-5-carboxylate in the cytosol. L-Proline:NAD+ 5-oxidoreductase (EC 1.5.1.2), encoded by 1590_._374_._peg_._2304.
- Acetyl-CoA + L-Glutamate -> CoA + H+ + N-Acetyl-L-glutamate in the cytosol. Acetyl-CoA:L-glutamate N-acetyltransferase (EC 2.3.1.1), encoded by 1590_._374_._peg_._2948.
- L-Glutamate + N-Acetylornithine <-> Ornithine + N-Acetyl-L-glutamate in the cytosol. N2-Acetyl-L-ornithine:L-glutamate N-acetyltransferase (EC 2.3.1.35), encoded by 1590_._374_._peg_._2948.
- Ornithine + H+ -> CO2 + Putrescine in the cytosol. L-ornithine carboxy-lyase (putrescine-forming) (EC 4.1.1.17), encoded by 1590_._374_._peg_._2079.
- L-Arginine + GABA <-> Ornithine + 4-Guanidinobutanoate in the cytosol. L-Arginine:4-aminobutanoate amidinotransferase (EC 2.1.4.1), encoded by 1590_._374_._peg_._1838 or 1590_._374_._peg_._2350.
- Ornithine + Carbamoylphosphate -> Phosphate + H+ + Citrulline in the cytosol. Carbamoyl-phosphate:L-ornithine carbamoyltransferase (EC 2.1.3.3), encoded by 1590_._374_._peg_._2951.
- ATP + N-Acetyl-L-glutamate <-> ADP + n-acetylglutamyl-phosphate in the cytosol. ATP:N-acetyl-L-glutamate 5-phosphotransferase (EC 2.7.2.8), encoded by 1590_._374_._peg_._2949 or 1590_._374_._peg_._2949.
- NADPH + H+ + n-acetylglutamyl-phosphate -> NADP + Phosphate + 2-Acetamido-5-oxopentanoate in the cytosol. N-acetyl-L-glutamate-5-semialdehyde:NADP+ 5-oxidoreductase (phosphrylating) (EC 1.2.1.38), encoded by 1590_._374_._peg_._2947.
- H2O + 4-Guanidinobutanamide -> NH3 + 4-Guanidinobutanoate in the cytosol. 4-Guanidinobutanamide amidohydrolase (EC 3.5.1.4), encoded by 1590_._374_._peg_._2828.
- Carbamoylphosphate + N-Acetylornithine -> Phosphate + H+ + N-Acetyl-L-citrulline in the cytosol. carbamoyl-phosphate:N2-acetyl-L-ornithine carbamoyltransferase (EC 2.1.3.9), encoded by 1590_._374_._peg_._1839 or 1590_._374_._peg_._2578.
- H2O + NADP + 4-Aminobutanal -> NADPH + 2 H+ + GABA in the cytosol. 4-Aminobutyraldehyde:NAD+ oxidoreductase (EC 1.2.1.3), encoded by 1590_._374_._peg_._2255.
- H2O + NAD + 4-Aminobutanal -> NADH + 2 H+ + GABA in the cytosol. 4-aminobutanal:NAD+ 1-oxidoreductase (EC 1.2.1.-, 1.2.1.19, 1.2.1.3), encoded by 1590_._374_._peg_._2255 or 1590_._374_._peg_._812.
- H2O + NAD + gamma-glutamyl-gamma-butyraldehyde -> NADH + 2 H+ + gamma-Glutamyl-GABA in the cytosol. rxn05126 (EC 1.2.1.-), encoded by 1590_._374_._peg_._812.